One subsystem of AGORA2 Streptococcus agalactiae SS1014, a genome-scale metabolic model of Streptococcus agalactiae SS1014, version 2.01: 3 reactions and 1 gene.

- 3-Hydroxy-OPC4-CoA + Nicotinamide adenine dinucleotide ⇌ 3-Oxo-OPC4-CoA + proton + Nicotinamide adenine dinucleotide - reduced in the cytosol. 3-Hydroxy-OPC4-CoA :NAD+ Oxidoreductase, encoded by GBS1014_RS01995.
- 3-Hydroxy-OPC6-CoA + Nicotinamide adenine dinucleotide ⇌ 3-Oxo-OPC6-CoA + proton + Nicotinamide adenine dinucleotide - reduced in the cytosol. 3-Hydroxy-OPC6-CoA:NAD+ Oxidoreductase, encoded by GBS1014_RS01995.
- 3-Hydroxy-OPC8-CoA + Nicotinamide adenine dinucleotide ⇌ 3-Oxo-OPC8-CoA + proton + Nicotinamide adenine dinucleotide - reduced in the cytosol. 3-Hydroxy-OPC8-CoA:NAD+ Oxidoreductase, encoded by GBS1014_RS01995.

Subsystem: Fatty acid biosynthesis